Mus musculus (SchroederLabWSU/ecMMU1868-TPS): Citric acid cycle
Organism: Mus musculus
44 reactions and 28 genes.

- Isocitric Acid + Nicotinamide Adenine Dinucleotide Phosphate => 2-Oxoglutarate + Carbon Dioxide + Nicotinamide Adenine Dinucleotide Phosphate - Reduced in the peroxisome. Isocitrate dehydrogenase  NADP (EC 1.1.1.42), encoded by Idh1. Rhea 19629, 19630; KEGG R00267; MetaNetX MNXR100781.
- Adenosine Triphosphate + Citrate + Coenzyme A => Acetyl Coenzyme A + Adenosine Diphosphate + Oxaloacetate + Orthophosphate in the cytoplasm. ATP-Citrate lyase (EC 2.3.3.8, 4.1.3.6), encoded by Acly. Rhea 21160, 21161; KEGG R00352; MetaNetX MNXR95268.
- Proton + Nicotinamide Adenine Dinucleotide - Reduced + Oxaloacetate => (S)-Malate + Nicotinamide Adenine Dinucleotide in the cytoplasm. Malate dehydrogenase (reversible) (EC 1.1.1.299, 1.1.1.37), encoded by Mdh1b. Rhea 21432, 21433; KEGG R00342; MetaNetX MNXR101439.
- (S)-Malate => Fumarate + Water in the cytoplasm. Fumarase (reversible) (EC 4.2.1.2), encoded by Fh1. Rhea 12460, 12461; KEGG R01082; MetaNetX MNXR99705.
- Fumarate + Water => (S)-Malate in the cytoplasm. Fumarase (EC 4.2.1.2), encoded by Fh1. Rhea 12460, 12461; KEGG R01082; MetaNetX MNXR99705.
- (S)-Malate + Nicotinamide Adenine Dinucleotide => Proton + Nicotinamide Adenine Dinucleotide - Reduced + Oxaloacetate in the cytoplasm. Malate dehydrogenase (EC 1.1.1.299, 1.1.1.37), encoded by Mdh1b. Rhea 21432, 21433; KEGG R00342; MetaNetX MNXR101439.
- Proton + Nicotinamide Adenine Dinucleotide - Reduced + Oxaloacetate => (S)-Malate + Nicotinamide Adenine Dinucleotide in the cytoplasm. Malate dehydrogenase (reversible) (EC 1.1.1.299, 1.1.1.37), encoded by Mdh1. Rhea 21432, 21433; KEGG R00342; MetaNetX MNXR101439.
- (S)-Malate + Nicotinamide Adenine Dinucleotide => Proton + Nicotinamide Adenine Dinucleotide - Reduced + Oxaloacetate in the cytoplasm. Malate dehydrogenase (EC 1.1.1.299, 1.1.1.37), encoded by Mdh1. Rhea 21432, 21433; KEGG R00342; MetaNetX MNXR101439.
- Citrate => Isocitric Acid in the cytoplasm. Aconitate hydratase (EC 4.2.1.3), encoded by Ireb2. Rhea 10336, 10337; KEGG R01324; MetaNetX MNXR95384.
- Isocitric Acid => Citrate in the cytoplasm. Aconitate hydratase (reversible) (EC 4.2.1.3), encoded by Ireb2. Rhea 10336, 10337; KEGG R01324; MetaNetX MNXR95384.
- Citrate => Isocitric Acid in the cytoplasm. Aconitate hydratase (EC 4.2.1.3), encoded by Aco1. Rhea 10336, 10337; KEGG R01324; MetaNetX MNXR95384.
- Isocitric Acid => Citrate in the cytoplasm. Aconitate hydratase (reversible) (EC 4.2.1.3), encoded by Aco1. Rhea 10336, 10337; KEGG R01324; MetaNetX MNXR95384.
- Citrate => Acetate + Oxaloacetate in the cytoplasm. Citrate lyase (EC 4.1.3.6), encoded by Clybl. Rhea 10760, 10761; KEGG R00362; MetaNetX MNXR96731.
- Isocitric Acid + Nicotinamide Adenine Dinucleotide Phosphate => 2-Oxoglutarate + Carbon Dioxide + Nicotinamide Adenine Dinucleotide Phosphate - Reduced in the cytoplasm. Isocitrate dehydrogenase (NADP) (EC 1.1.1.42), encoded by Idh1. Rhea 19629, 19630; KEGG R00267; MetaNetX MNXR100781.
- Citrate => Isocitric Acid in the mitochondrion. Aconitate hydratase (EC 4.2.1.3), encoded by Aco2. Rhea 10336, 10337; KEGG R01324; MetaNetX MNXR95384.
- Isocitric Acid => Citrate in the mitochondrion. Aconitate hydratase (reversible) (EC 4.2.1.3), encoded by Aco2. Rhea 10336, 10337; KEGG R01324; MetaNetX MNXR95384.
- Citrate => Isocitric Acid in the mitochondrion. Aconitate hydratase (EC 4.2.1.3), encoded by Aco1. Rhea 10336, 10337; KEGG R01324; MetaNetX MNXR95384.
- Isocitric Acid => Citrate in the mitochondrion. Aconitate hydratase (reversible) (EC 4.2.1.3), encoded by Aco1. Rhea 10336, 10337; KEGG R01324; MetaNetX MNXR95384.
- Isocitric Acid + Nicotinamide Adenine Dinucleotide => 2-Oxoglutarate + Carbon Dioxide + Nicotinamide Adenine Dinucleotide - Reduced in the mitochondrion. Isocitrate dehydrogenase  NAD (EC 1.1.1.286, 1.1.1.41), encoded by Idh3g and Idh3b and Idh3a. KEGG R00709; MetaNetX MNXR100782.
- 2-Oxoglutarate + Coenzyme A + Nicotinamide Adenine Dinucleotide => Carbon Dioxide + Nicotinamide Adenine Dinucleotide - Reduced + Succinyl Coenzyme A in the mitochondrion. 2-oxoglutarate dehydrogenase (EC 1.2.1.52, 1.2.4.2, 1.8.1.4, 2.3.1.61), encoded by Ogdh and Dld and Pdhx and Dlst. Rhea 27786, 27787; KEGG R08549; MetaNetX MNXR95655.
- Guanosine-5'-Diphosphate + Orthophosphate + Succinyl Coenzyme A => Coenzyme A + Guanosine-5'-Triphosphate + Succinate in the mitochondrion. Succinyl-CoA ligase (GDP-forming) (reversible) (EC 6.2.1.4), encoded by Suclg1 and Suclg2. Rhea 22120, 22121; KEGG R00432; MetaNetX MNXR104637.
- Coenzyme A + Guanosine-5'-Triphosphate + Succinate => Guanosine-5'-Diphosphate + Orthophosphate + Succinyl Coenzyme A in the mitochondrion. Succinyl-CoA ligase (GDP-forming) (EC 6.2.1.4), encoded by Suclg1 and Suclg2. Rhea 22120, 22121; KEGG R00432; MetaNetX MNXR104637.
- Adenosine Diphosphate + Orthophosphate + Succinyl Coenzyme A => Adenosine Triphosphate + Coenzyme A + Succinate in the mitochondrion. Succinate  CoA ligase  ADP forming (reversible) (EC 6.2.1.5), encoded by Suclg1 and Sucla2. Rhea 17661, 17662; KEGG R00405; MetaNetX MNXR104635.
- Flavin Adenine Dinucleotide Oxidized + Succinate => Flavin Adenine Dinucleotide Reduced + Fumarate in the mitochondrion. Succinate dehydrogenase (EC 1.3.5.1), encoded by Sdha and Sdhd and Sdhc and Sdhb. Rhea 30343, 30344; KEGG R00408; MetaNetX MNXR99636.
- Fumarate + Water => (S)-Malate in the mitochondrion. Fumarase  mitochondrial (EC 4.2.1.2), encoded by Fh1. Rhea 12460, 12461; KEGG R01082; MetaNetX MNXR99705.
- (S)-Malate => Fumarate + Water in the mitochondrion. Fumarase  mitochondrial (reversible) (EC 4.2.1.2), encoded by Fh1. Rhea 12460, 12461; KEGG R01082; MetaNetX MNXR99705.
- Flavin Adenine Dinucleotide Reduced + Fumarate => Flavin Adenine Dinucleotide Oxidized + Succinate in the mitochondrion. Succinate dehydrogenase (reversible) (EC 1.3.5.1), encoded by Sdha and Sdhd and Sdhc and Sdhb. Rhea 30343, 30344; KEGG R00408; MetaNetX MNXR99636.
- Adenosine Triphosphate + Coenzyme A + Succinate => Adenosine Diphosphate + Orthophosphate + Succinyl Coenzyme A in the mitochondrion. Succinate  CoA ligase  ADP forming (EC 6.2.1.5), encoded by Suclg1 and Sucla2. Rhea 17661, 17662; KEGG R00405; MetaNetX MNXR104635.
- Ubiquinone-10 + Succinate => Fumarate + Ubiquinol-10 in the mitochondrion. Succinate:Ubiquinone Oxidoreductase, encoded by Sdha and Sdhb and Sdhc and Sdhd.
- (S)-Malate + Nicotinamide Adenine Dinucleotide => Proton + Nicotinamide Adenine Dinucleotide - Reduced + Oxaloacetate in the mitochondrion. Malate dehydrogenase  mitochondrial (EC 1.1.1.299, 1.1.1.37), encoded by Mdh2. Rhea 21432, 21433; KEGG R00342; MetaNetX MNXR101439.
- Acetyl Coenzyme A + Water + Oxaloacetate => Citrate + Coenzyme A + Proton in the mitochondrion. Citrate synthase (EC 2.3.3.1, 2.3.3.16, 2.3.3.3), encoded by Cs. Rhea 16845, 16846; KEGG R00351; MetaNetX MNXR96920.
- Proton + Nicotinamide Adenine Dinucleotide - Reduced + Oxaloacetate => (S)-Malate + Nicotinamide Adenine Dinucleotide in the mitochondrion. Malate dehydrogenase  mitochondrial (reversible) (EC 1.1.1.299, 1.1.1.37), encoded by Mdh2. Rhea 21432, 21433; KEGG R00342; MetaNetX MNXR101439.
- (S)-Malate + Nicotinamide Adenine Dinucleotide => Proton + Nicotinamide Adenine Dinucleotide - Reduced + Oxaloacetate in the mitochondrion. Malate dehydrogenase  mitochondrial (EC 1.1.1.299, 1.1.1.37), encoded by Mdh1. Rhea 21432, 21433; KEGG R00342; MetaNetX MNXR101439.
- Proton + Nicotinamide Adenine Dinucleotide - Reduced + Oxaloacetate => (S)-Malate + Nicotinamide Adenine Dinucleotide in the mitochondrion. Malate dehydrogenase  mitochondrial (reversible) (EC 1.1.1.299, 1.1.1.37), encoded by Mdh1. Rhea 21432, 21433; KEGG R00342; MetaNetX MNXR101439.
- 2-Oxoglutarate + L-Alanine => L-Glutamate + Pyruvate in the mitochondrion. L alanine transaminase  mitochondrial (EC 2.6.1.2), encoded by Gpt2. Rhea 19453, 19454; KEGG R00258; MetaNetX MNXR95698.
- L-Glutamate + Pyruvate => 2-Oxoglutarate + L-Alanine in the mitochondrion. L alanine transaminase  mitochondrial (reversible) (EC 2.6.1.2), encoded by Gpt2. Rhea 19453, 19454; KEGG R00258; MetaNetX MNXR95698.
- 2-Oxoglutarate + L-Alanine => L-Glutamate + Pyruvate in the mitochondrion. L alanine transaminase  mitochondrial (EC 2.6.1.2), encoded by Gpt. Rhea 19453, 19454; KEGG R00258; MetaNetX MNXR95698.
- L-Glutamate + Pyruvate => 2-Oxoglutarate + L-Alanine in the mitochondrion. L alanine transaminase  mitochondrial (reversible) (EC 2.6.1.2), encoded by Gpt. Rhea 19453, 19454; KEGG R00258; MetaNetX MNXR95698.
- 2-Oxoglutarate + Carbon Dioxide + Nicotinamide Adenine Dinucleotide Phosphate - Reduced => Isocitric Acid + Nicotinamide Adenine Dinucleotide Phosphate in the mitochondrion. Isocitrate dehydrogenase  NADP (reversible) (EC 1.1.1.42), encoded by Idh2. Rhea 19629, 19630; KEGG R00267; MetaNetX MNXR100781.
- Isocitric Acid + Nicotinamide Adenine Dinucleotide => 2-Oxoglutarate + Carbon Dioxide + Nicotinamide Adenine Dinucleotide - Reduced in the mitochondrion. Isocitrate dehydrogenase  NAD (EC 1.1.1.286, 1.1.1.41), encoded by Idh3b and Idh3g and Idh3a. KEGG R00709; MetaNetX MNXR100782.
- Isocitric Acid + Nicotinamide Adenine Dinucleotide => 2-Oxoglutarate + Carbon Dioxide + Nicotinamide Adenine Dinucleotide - Reduced in the mitochondrion. Isocitrate dehydrogenase  NAD (EC 1.1.1.286, 1.1.1.41), encoded by Idh3g and Idh3a and Idh3b. KEGG R00709; MetaNetX MNXR100782.
- Isocitric Acid + Nicotinamide Adenine Dinucleotide Phosphate => 2-Oxoglutarate + Carbon Dioxide + Nicotinamide Adenine Dinucleotide Phosphate - Reduced in the mitochondrion. Isocitrate dehydrogenase  NADP (EC 1.1.1.42), encoded by Idh2. Rhea 19629, 19630; KEGG R00267; MetaNetX MNXR100781.
- (S)-Malate + Nicotinamide Adenine Dinucleotide => Proton + Nicotinamide Adenine Dinucleotide - Reduced + Oxaloacetate in the peroxisome. Malate dehydrogenase  peroxisomal (EC 1.1.1.299, 1.1.1.37), no gene assigned. Rhea 21432, 21433; KEGG R00342; MetaNetX MNXR101439.
- Proton + Nicotinamide Adenine Dinucleotide - Reduced + Oxaloacetate => (S)-Malate + Nicotinamide Adenine Dinucleotide in the peroxisome. Malate dehydrogenase  peroxisomal (reversible) (EC 1.1.1.299, 1.1.1.37), no gene assigned. Rhea 21432, 21433; KEGG R00342; MetaNetX MNXR101439.